One subsystem of AGORA2 Bacteroides fragilis CL05T12C13, a genome-scale metabolic model of Bacteroides fragilis CL05T12C13, version 2.01: 183 reactions and 4 genes.

reaction | equation | compartment | EC | gene rule | PMID
1-hydroxy S-ibuprofen beta-glucuronidase  extracellular, periplasmatic | 1-hydroxy S-ibuprofen-glucuronide + H2O -> 1-hydroxy S-ibuprofen + D-glucuronate + H+ | periplasm | - | - | -
1-OH-midazolam-glucuronide beta-glucuronidase  extracellular, periplasmatic | 1-OH-midazolam-glucuronide + H2O -> 1-OH-midazolam + D-glucuronate | periplasm | - | - | -
2-hydroxy-atorvastatin-acyl-glucuronide beta-glucuronidase  extracellular, periplasmatic | 2-hydroxy-atorvastatin-acyl-glucuronide + H2O -> 2-hydroxy-atorvastatin-acid / ortho-hydroxy-atorvastatin acid + D-glucuronate + H+ | periplasm | - | - | -
2-hydroxy-atorvastatin-lactone-glucuronide beta-glucuronidase  extracellular, periplasmatic | 2-hydroxy-atorvastatin-lactone-glucuronide + H2O -> 2-hydroxy-atorvastatin-lactone / ortho-hydroxy-atorvastatin lactone + D-glucuronate | periplasm | - | - | -
2-hydroxy-S-ibuprofen beta-glucuronidase  extracellular, periplasmatic | 2-hydroxy S-ibuprofen-glucuronide + H2O -> 2-hydroxy-S-ibuprofen + D-glucuronate + H+ | periplasm | - | - | -
2-Hydroxy Carbamazepine Glucuronide beta-glucuronidase  extracellular, periplasmatic | 2-Hydroxy Carbamazepine Glucuronide + H2O -> 2-Hydroxycarbamazepine + D-glucuronate | periplasm | - | - | -
2-Hydroxymetronidazole Glucuronide beta-glucuronidase  extracellular, periplasmatic | 2-Hydroxymetronidazole Glucuronide + H2O -> 2-Hydroxymetronidazole + D-glucuronate | periplasm | - | - | -
3-hydroxy S-ibuprofen beta-glucuronidase  extracellular, periplasmatic | 3-hydroxy S-ibuprofen-glucuronide + H2O -> 3-hydroxy S-ibuprofen + D-glucuronate + H+ | periplasm | - | - | -
3-Hydroxy Carbamazepine Glucuronide beta-glucuronidase  extracellular, periplasmatic | 3-Hydroxy Carbamazepine Glucuronide + H2O -> 3-Hydroxycarbamazepine + D-glucuronate | periplasm | - | - | -
3-Hydroxydesloratadine Glucuronide beta-glucuronidase  extracellular, periplasmatic | 3-Hydroxydesloratadine Glucuronide + H2O -> 3-Hydroxydesloratadine + D-glucuronate | periplasm | - | - | -
3-Hydroxy N-Desethylamiodarone Glucuronide (3-Hydroxy_MDEA_Glc) (M15) beta-glucuronidase  extracellular, periplasmatic | 3-Hydroxy N-Desethylamiodarone Glucuronide (3-Hydroxy_MDEA_Glc) (M15) + H2O -> 3-Hydroxy N-Desethylamiodarone (3-Hydroxy_MDEA) (M8) + D-glucuronate | periplasm | - | - | -
3-Hydroxymorphinan O-Glucuronide beta-glucuronidase  extracellular, periplasmatic | 3-Hydroxymorphinan O-Glucuronide + H2O -> 3-Hydroxymorphinan + D-glucuronate | periplasm | - | - | -
4-Dehydroxytempol 1-O-Glucuronide beta-glucuronidase  extracellular, periplasmatic | 4-Dehydroxytempol 1-O-Glucuronide + H2O -> 4-Dehydroxytempol + D-glucuronate + H+ | periplasm | - | - | -
4-OH-midazolam-glucuronide beta-glucuronidase  extracellular, periplasmatic | 4-OH-midazolam-glucuronide + H2O -> 4-OH-midazolam + D-glucuronate | periplasm | - | - | -
4-Hydroxydiclofenac Glucuronide beta-glucuronidase  extracellular, periplasmatic | 4-Hydroxydiclofenac Glucuronide + H2O -> 4-Hydroxydiclofenac + D-glucuronate + H+ | periplasm | - | - | -
4-Hydroxybenzyl Ketoprofen Glucuronide beta-glucuronidase  extracellular, periplasmatic | 4-Hydroxybenzyl Ketoprofen Glucuronide + H2O -> 4-Hydroxybenzyl Ketoprofen + D-glucuronate + H+ | periplasm | - | - | -
4-Hydroxy Levamisole Glucuronide beta-glucuronidase  extracellular, periplasmatic | 4-Hydroxy Levamisole Glucuronide + H2O -> 4-Hydroxy Levamisole (M1) + D-glucuronate | periplasm | - | - | -
4-Hydroxymethamphetamine Glucuronide beta-glucuronidase  extracellular, periplasmatic | 4-Hydroxymethamphetamine Glucuronide + H2O -> 4-Hydroxymethamphetamine + D-glucuronate + H+ | periplasm | - | - | -
4-Hydroxypropranolol Glucuronide beta-glucuronidase  extracellular, periplasmatic | 4-Hydroxypropranolol Glucuronide + H2O -> 4-Hydroxypropanolol + D-glucuronate | periplasm | - | - | -
4-Hydroxy Triazolam Glucuronide beta-glucuronidase  extracellular, periplasmatic | 4-Hydroxy Triazolam Glucuronide + H2O -> 4-Hydroxytriazolam + D-glucuronate | periplasm | - | - | -
4-Hydroxyvoriconazole Glucuronide beta-glucuronidase  extracellular, periplasmatic | 4-Hydroxyvoriconazole Glucuronide + H2O -> 4-Hydroxyvoriconazole + D-glucuronate + H+ | periplasm | - | - | -
5-hydroxy-fluvastatin-glucuronide beta-glucuronidase  extracellular, periplasmatic | 5-hydroxy-fluvastatin-glucuronide + H2O -> 5-hydroxy-fluvastatin + D-glucuronate | periplasm | - | - | -
5-Hydroxy-Sulfapyridine-O-Glucuronide beta-glucuronidase  extracellular, periplasmatic | 5-Hydroxy-Sulfapyridine-O-Glucuronide + H2O -> 5-Hydroxy-Sulfapyridine + D-glucuronate + H+ | periplasm | - | - | -
6-beta-OH-gliclazide-glucuronide beta-glucuronidase  extracellular, periplasmatic | 6-beta-OH-gliclazide-glucuronide + H2O -> 6-beta-OH-gliclazide + D-glucuronate | periplasm | - | - | -
6-hydroxy-fluvastatin-glucuronide beta-glucuronidase  extracellular, periplasmatic | 6-hydroxy-fluvastatin-glucuronide + H2O -> 6-hydroxy-fluvastatin + D-glucuronate | periplasm | - | - | -
7-beta-OH-gliclazide beta-glucuronidase  extracellular, periplasmatic | 7-beta-OH-gliclazide-glucuronide + H2O -> 7-beta-OH-gliclazide + D-glucuronate | periplasm | - | - | -
7-hydroxy-Efavirenz Glucuronide beta-glucuronidase  extracellular, periplasmatic | 7-hydroxy-Efavirenz Glucuronide + H2O -> 7-hydroxy-Efavirenz + D-glucuronate + H+ | periplasm | - | - | -
8 14-Dihydroxyefavirenz Glucuronide beta-glucuronidase  extracellular, periplasmatic | 8,14-Dihydroxyefavirenz Glucuronide + H2O -> 8,14-Dihydroxyefavirenz + D-glucuronate + H+ | periplasm | - | - | -
8-hydroxy-Efavirenz Glucuronide beta-glucuronidase  extracellular, periplasmatic | 8-hydroxy-Efavirenz Glucuronide + H2O -> 8-hydroxy-Efavirenz + D-glucuronate + H+ | periplasm | - | - | -
Acetaminophen glucuronide beta-glucuronidase  extracellular, periplasmatic | Acetaminophen glucuronide + H2O -> acetaminophen/ paracetamol + D-glucuronate | periplasm | - | - | -
Acetaminophen Glucuronide beta-glucuronidase  extracellular, periplasmatic | Acetaminophen Glucuronide + H2O -> acetaminophen/ paracetamol + D-glucuronate | periplasm | - | - | -
Acetyl 4-Aminobenzoylglycine Glucuronide beta-glucuronidase  extracellular, periplasmatic | Acetyl 4-Aminobenzoylglycine Glucuronide + H2O -> Acetyl 4-Aminobenzoylglycine + D-glucuronate | periplasm | - | - | -
Glycerone Phosphate Phosphohydrolase (Fostamatinib), periplasmatic | O2 [periplasm] + R788 (Fostamatinib) [periplasm] -> CO2 [periplasm] + H+ [cytosol] + phosphate [cytosol] + R406 [periplasm] | several | - | - | -
4-Hydroxyalprazolam Glucuronide beta-glucuronidase  extracellular, periplasmatic | 4-Hydroxyalprazolam Glucuronide + H2O -> 4-Hydroxyalprazolam + D-glucuronate | periplasm | - | - | -
Alpha-Hydroxyalprazolam Glucuronide beta-glucuronidase  extracellular, periplasmatic | Alpha-Hydroxyalprazolam Glucuronide + H2O -> Alpha-Hydroxyalprazolam + D-glucuronate | periplasm | - | - | -
Desmethylalfentanil Glucuronide (AM14 Glucuronide) beta-glucuronidase  extracellular, periplasmatic | Desmethylalfentanil Glucuronide (AM14 Glucuronide) + H2O -> Desmethylalfentanil (AM14) + D-glucuronate + H+ | periplasm | - | - | -
AM1c-glucuronide (cyclosporine) beta-glucuronidase  extracellular, periplasmatic | AM1c-glucuronide (cyclosporine) + H2O -> AM1c (cyclosporine) + D-glucuronate | periplasm | - | - | -
N-(4-Hydroxyphenyl)Propanamide Glucuronide (AM5 Glucuronide) beta-glucuronidase  extracellular, periplasmatic | N-(4-Hydroxyphenyl)Propanamide Glucuronide (AM5 Glucuronide) + H2O -> N-(4-Hydroxyphenyl)Propanamide (AM5) + D-glucuronate + H+ | periplasm | - | - | -
Desmethylnoralfentanil Glucuronide (AM6 Glucuronide) beta-glucuronidase  extracellular, periplasmatic | Desmethylnoralfentanil Glucuronide (AM6 Glucuronide) + H2O -> Desmethylnoralfentanil (AM6) + D-glucuronate + H+ | periplasm | - | - | -
Carboxylamiodarone Glucuronide (M19) beta-glucuronidase  extracellular, periplasmatic | Carboxylamiodarone Glucuronide (M19) + H2O -> Carboxylamiodarone (M12) + D-glucuronate + H+ | periplasm | - | - | -
Amiodarone Glucuronide (M16) beta-glucuronidase  extracellular, periplasmatic | Amiodarone Glucuronide (M16) + H2O -> Amiodarone + D-glucuronate + H+ | periplasm | - | - | -
Amantadine M6 Glucuronide beta-glucuronidase  extracellular, periplasmatic | Amantadine M6 Glucuronide + H2O -> Oxidation Product Of M3 M6 + D-glucuronate | periplasm | - | - | -
4-Aminobenzoylglycine Glucuronide beta-glucuronidase  extracellular, periplasmatic | 4-Aminobenzoylglycine Glucuronide + H2O -> 4-Aminobenzoylglycine + D-glucuronate | periplasm | - | - | -
atorvastatin-acyl-glucuronide / G2 beta-glucuronidase  extracellular, periplasmatic | atorvastatin-acyl-glucuronide / G2 -> atorvastatin-lactone + D-glucuronate | periplasm | - | - | -
atorvastatin-ether-glucuronide -G1 beta-glucuronidase  extracellular, periplasmatic | atorvastatin-ether-glucuronide -G1 + 2 H2O -> atorvastatin-acid + 2 D-glucuronate | periplasm | - | - | -
atorvastatin-lactone-ether-glucuronide / G3 beta-glucuronidase  extracellular, periplasmatic | atorvastatin-lactone-ether-glucuronide / G3 + H2O -> atorvastatin-lactone + D-glucuronate | periplasm | - | - | -
Bis-(P-Hydroxy-Phenyl)-Pyridyl-2-Methane Glucuronide beta-glucuronidase  extracellular, periplasmatic | Bis-(P-Hydroxy-Phenyl)-Pyridyl-2-Methane Glucuronide + H2O -> (Bis-(P-Hydroxyphenyl)-Pyridyl-2-Methane + D-glucuronate + H+ | periplasm | - | - | -
BILR M10 beta-glucuronidase  extracellular, periplasmatic | BILR M10 + H2O -> BILR 355 + D-glucuronate + H+ | periplasm | - | - | -
BILR M12 beta-glucuronidase  extracellular, periplasmatic | BILR M12 + H2O -> BILR M7 + D-glucuronate + H+ | periplasm | - | - | -
BILR M15 beta-glucuronidase  extracellular, periplasmatic | BILR M15 + H2O -> BILR M14 + D-glucuronate + H+ | periplasm | - | - | -
BILR M16 beta-glucuronidase  extracellular, periplasmatic | BILR M16 + H2O -> BILR 355 + D-glucuronate + H+ | periplasm | - | - | -
Bosentan Glucuronide beta-glucuronidase  extracellular, periplasmatic | Bosentan Glucuronide + H2O -> Bosentan + D-glucuronate + H+ | periplasm | - | - | -
Benzoic acid glucuronide beta-glucuronidase  extracellular, periplasmatic | Benzoic Acid Glucuronide + H2O -> benzoate + D-glucuronate + H+ | periplasm | - | - | -
Chloramphenicol Microbiota nitroreduction | Chloramphenicol + H+ + NADPH <-> H2O + NADP+ + Nitrosochloramphenicol | cytosol | - | 997881.3.2249.peg or 997881.3.2585.peg | -
S-carboxy ibuprofen beta-glucuronidase  extracellular, periplasmatic | S-carboxy ibuprofen glucuronide + H2O -> S-carboxy ibuprofen + D-glucuronate + H+ | periplasm | - | - | -
Carbamazepine Glucuronide beta-glucuronidase  extracellular, periplasmatic | Carbamazepine Glucuronide + H2O -> Carbamazepine + D-glucuronate | periplasm | - | - | -
CD6168 Glucuronide beta-glucuronidase  extracellular, periplasmatic | CD6168 Glucuronide + H2O -> CD6168 + D-glucuronate + 2 H+ | periplasm | - | - | -
Chloramphenicol 3-Glucuronide beta-glucuronidase  extracellular, periplasmatic | Chloramphenicol 3-Glucuronide + H2O -> Chloramphenicol + D-glucuronate | periplasm | - | - | -
Carboxycelecoxib Glucuronide beta-glucuronidase  extracellular, periplasmatic | Carboxycelecoxib Glucuronide + H2O -> Carboxycelecoxib + D-glucuronate + H+ | periplasm | - | - | -
Celecoxib Glucuronide beta-glucuronidase  extracellular, periplasmatic | Celecoxib Glucuronide + H2O -> Celecoxib + D-glucuronate | periplasm | - | - | -
Clopidogrel Acyl-Beta-D-Glucuronide beta-glucuronidase  extracellular, periplasmatic | Clopidogrel Acyl-Beta-D-Glucuronide + H2O -> Clopidogrel Carboxylic Acid + D-glucuronate | periplasm | - | - | -
cerivastatin-M1-glucuronide beta-glucuronidase  extracellular, periplasmatic | cerivastatin-M1-glucuronide + H2O -> cerivastatin-M1 + D-glucuronate | periplasm | - | - | -
cerivastatin-M23-glucuronide beta-glucuronidase  extracellular, periplasmatic | cerivastatin-M23-glucuronide + H2O -> cerivastatin-M23 + D-glucuronate | periplasm | - | - | -
Clonazepam Microbiota nitroreduction | Clonazepam + 3 H+ + 3 NADPH <-> 7-Aminoclonazepam + 2 H2O + 3 NADP+ | cytosol | - | 997881.3.2249.peg or 997881.3.2585.peg | -
Deaminated Amiodarone Glucuronide (M14) beta-glucuronidase  extracellular, periplasmatic | Deaminated Amiodarone Glucuronide (M14) + H2O -> Deaminated Amiodarone (M5) + D-glucuronate | periplasm | - | - | -
Diclofenac Acyl Glucuronide beta-glucuronidase  extracellular, periplasmatic | Diclofenac Acyl Glucuronide + H2O -> Diclofenac + D-glucuronate + H+ | periplasm | - | - | -
Di-N-Desethylamiodarone Glucuronide Conjugate (DDEA_Glc) beta-glucuronidase  extracellular, periplasmatic | Di-N-Desethylamiodarone Glucuronide Conjugate (DDEA_Glc) + H2O -> Di-N-Desethylamiodarone (DDEA) + D-glucuronate | periplasm | - | - | -
Desmethylastemozole Glucuronide beta-glucuronidase  extracellular, periplasmatic | Desmethylastemozole Glucuronide + H2O -> Desmethylastemizole + D-glucuronate | periplasm | - | - | -
Cytidine Deaminase (Gemcitabine) | Gemcitabine + H2O + H+ -> 2,2-Difluorodeoxyuridine + Ammonium | cytosol | - | 997881.3.1499.peg | -
Digoxin 16-Glucuronide beta-glucuronidase  extracellular, periplasmatic | Digoxin 16-Glucuronide + H2O -> Digoxin + D-glucuronate + H+ | periplasm | - | - | -
Deleobuvir Glucuronide beta-glucuronidase  extracellular, periplasmatic | Deleobuvir Glucuronide + H2O -> Deleobuvir + D-glucuronate + 2 H+ | periplasm | - | - | -
Donepezil Metabolite M11 beta-glucuronidase  extracellular, periplasmatic | Donepezil Metabolite M11 + H2O -> 6-O-Desmethyldonepezil + D-glucuronate | periplasm | - | - | -
Donepezil Metabolite M12 beta-glucuronidase  extracellular, periplasmatic | Donepezil Metabolite M12 + H2O -> 5-O-Desmethyl Donepezil + D-glucuronate | periplasm | - | - | -
Donepezil Metabolite M13 beta-glucuronidase  extracellular, periplasmatic | Donepezil Metabolite M13 + H2O -> Donepezil Metabolite M9 + D-glucuronate | periplasm | - | - | -
Donepezil Metabolite M14 beta-glucuronidase  extracellular, periplasmatic | Donepezil Metabolite M14 + H2O -> Donepezil Metabolite M9 + D-glucuronate | periplasm | - | - | -
Etravarine Dihydroxylated Glucuronide beta-glucuronidase  extracellular, periplasmatic | Etravarine Dihydroxylated Glucuronide + H2O -> Etravarine Dihydroxylated (M4, M5, M6) + D-glucuronate + H+ | periplasm | - | - | -
Dihydroxyvoriconazole Glucuronide beta-glucuronidase  extracellular, periplasmatic | Dihydroxyvoriconazole Glucuronide + H2O -> Dihydroxyvoriconazole + D-glucuronate + H+ | periplasm | - | - | -
Dextrorphan O-Glucuronide beta-glucuronidase  extracellular, periplasmatic | Dextrorphan O-Glucuronide + H2O -> Dextrorphan + D-glucuronate + H+ | periplasm | - | - | -
Efavirenz Glucuronide beta-glucuronidase  extracellular, periplasmatic | Efavirenz Glucuronide + H2O -> Efavirenz + D-glucuronate + H+ | periplasm | - | - | -
Eltrombopag Glucuronide (M2) beta-glucuronidase  extracellular, periplasmatic | Eltrombopag Glucuronide (M2) + H2O -> Eltrombopag + D-glucuronate + H+ | periplasm | - | - | -
Eltrombopag M4 (Glucuronide Conjugate) beta-glucuronidase  extracellular, periplasmatic | Eltrombopag M4 (Glucuronide Conjugate) + H2O -> D-glucuronate + H+ + Sb_Y (Intermediate Of M4) | periplasm | - | - | -
Estradiol-17-glucuronide beta-glucuronidase  extracellular, periplasmatic | 17beta-estradiol 3-glucosiduronic acid + H2O -> Estradiol c + D-glucuronate + H+ | periplasm | - | - | -
Estriol-16-glucuronide beta-glucuronidase  extracellular, periplasmatic | 16-Glucuronide-estriol + H2O -> Estriol c + D-glucuronate + H+ | periplasm | - | - | -
Estrone-3-glucuronide beta-glucuronidase  extracellular, periplasmatic | estrone 3-glucosiduronic acid + H2O -> Estrone cytosol + D-glucuronate + H+ | periplasm | - | - | -
Ezetimibe Glucuronide beta-glucuronidase  extracellular, periplasmatic | Ezetimibe Glucuronide + H2O -> Ezetimibe + D-glucuronate | periplasm | - | - | -
fluvstatin-glucuronide beta-glucuronidase  extracellular, periplasmatic | fluvstatin-glucuronide + H2O -> fluvastatin + D-glucuronate | periplasm | - | - | -
des-isopropyl-dihydro-fluvastatin-tetranor-glucuronide beta-glucuronidase  extracellular, periplasmatic | des-isopropyl-dihydro-fluvastatin-tetranor-glucuronide + H2O -> des-isopropyl-dihydro-fluvastatin-tetranor + D-glucuronate | periplasm | - | - | -
B-Galactosidase (Lactulose), Extracellular, periplasmatic | H2O + Lactulose -> D-Fructose + D-Galactose | periplasm | - | - | -
Glycocholate hydrolysis by bile salt hydrolase (EC 3.5.1.24), periplasmatic | glycocholate + H2O -> Cholate + Glycine + H+ | periplasm | - | - | -
Galantamine Glucuronide beta-glucuronidase  extracellular, periplasmatic | Galantamine Glucuronide + H2O -> D-glucuronate + Galantamine | periplasm | - | - | -
Gemfibrozil 1-O-Beta-Glucuronide beta-glucuronidase  extracellular, periplasmatic | Gemfibrozil 1-O-Beta-Glucuronide + H2O -> D-glucuronate + Gemfibrozil + H+ | periplasm | - | - | -
M3 Glucuronide beta-glucuronidase  extracellular, periplasmatic | M3 Glucuronide + H2O -> D-glucuronate + Gemfibrozil M3 (Benzoic Acid Metabolite) + H+ | periplasm | - | - | -
M2 Glucuronide beta-glucuronidase  extracellular, periplasmatic | M2 Glucuronide + H2O -> D-glucuronate + Gemfibrozil M2 (Benzyl Alcohol Metabolite) + H+ | periplasm | - | - | -
M1 Glucuronide beta-glucuronidase  extracellular, periplasmatic | M1 Glucuronide + H2O -> D-glucuronate + Gemfibrozil M1 (4-Ring Hydroxylated Metabolite) + H+ | periplasm | - | - | -
glucuronide-thiomethyl-acetaminophen conjugate beta-glucuronidase  extracellular, periplasmatic | glucuronide-thiomethyl-acetaminophen conjugate + H2O -> D-glucuronate + thiomethyl-conjugate-acetaminophen | periplasm | - | - | -
H+/K+ Gastric/Non-Gastric P-ATPase And ABC ATPase, periplasmatic | ATP [cytosol] + H2O [cytosol] + potassium [periplasm] -> ADP [cytosol] + H+ [periplasm] + potassium [cytosol] + phosphate [cytosol] | several | 3.6.3.10, 3.6.3.12 | - | -
Hesperetin 3 7-Diglucuronide beta-glucuronidase  extracellular, periplasmatic | H2O + Hesperetin 3,7-Diglucuronide -> D-glucuronate + Hesperetin 3-O-Glucuronide (Aglycone Of Hesperidin) | periplasm | - | - | -
Hesperetin 3-O-Glucuronide (Aglycone Of Hesperidin) beta-glucuronidase  extracellular, periplasmatic | H2O + Hesperetin 3-O-Glucuronide (Aglycone Of Hesperidin) -> D-glucuronate + Hesperetin | periplasm | - | - | -
Hesperetin 3 7-Diglucuronide beta-glucuronidase  extracellular, periplasmatic | H2O + Hesperetin 3,7-Diglucuronide -> D-glucuronate + Hesperetin 7-O-Glucuronide (Aglycone Of Hesperidin) | periplasm | - | - | -
Hesperetin 7-O-Glucuronide (Aglycone Of Hesperidin) beta-glucuronidase  extracellular, periplasmatic | H2O + Hesperetin 7-O-Glucuronide (Aglycone Of Hesperidin) -> D-glucuronate + Hesperetin | periplasm | - | - | -
Hesperetin 3-O-Glucuronide 7-Sulfate beta-glucuronidase  extracellular, periplasmatic | H2O + Hesperetin 3-O-Glucuronide 7-Sulfate -> D-glucuronate + H+ + Hesperetin 7-O-Sulfate | periplasm | - | - | -
Hesperetin 7-O-Glucuronide 3-Sulfate beta-glucuronidase  extracellular, periplasmatic | H2O + Hesperetin 7-O-Glucuronide 3-Sulfate -> D-glucuronate + H+ + Hesperetin 3-O-Sulfate | periplasm | - | - | -
ibuprofen acyl glucuronide beta-glucuronidase  extracellular, periplasmatic | H2O + ibuprofen acyl glucuronide -> D-glucuronate + H+ + ibuprofen-S | periplasm | - | - | -
Indomethacin Glucuronide beta-glucuronidase  extracellular, periplasmatic | H2O + Indomethacin Glucuronide -> D-glucuronate + H+ + Indomethacin | periplasm | - | - | -
Indanyl Glucuronide M1 beta-glucuronidase  extracellular, periplasmatic | H2O + Indanyl Glucuronide M1 -> D-glucuronate + H+ + Indinavir | periplasm | - | - | -
Isosorbide 5-Mononitrate 2-Beta-D-Glucuronide beta-glucuronidase  extracellular, periplasmatic | H2O + Isosorbide 5-Mononitrate 2-Beta-D-Glucuronide -> D-glucuronate + Isosorbide 5-Mononitrate | periplasm | - | - | -
Beta-2-1 fructan degradation, extracellular, periplasmatic | 2 H2O + Kestose (2 fru, 1 glc inulin-type fructo-oligosaccharide) -> 2 D-Fructose + D-glucose | periplasm | - | - | -
Beta-2-1 fructan degradation, extracellular, periplasmatic | 4 H2O + Kestopentaose (4 fru, 1 glc inulin-type fructo-oligosaccharide) -> 4 D-Fructose + D-glucose | periplasm | - | - | -
Beta-2-1 fructan degradation, extracellular, periplasmatic | 3 H2O + Kestotetraose (3 fru, 1 glc inulin-type fructo-oligosaccharide) -> 3 D-Fructose + D-glucose | periplasm | - | - | -
Ketoprofen Glucuronide beta-glucuronidase  extracellular, periplasmatic | H2O + Ketoprofen Glucuronide -> D-glucuronate + H+ + Ketoprofen (2-(3-Benzoylphenyl)Propionic Acid) | periplasm | - | - | -
Losartan-N1-glucuronide beta-glucuronidase  extracellular, periplasmatic | H2O + Losartan-N1-glucuronide -> D-glucuronate + H+ + Losartan | periplasm | - | - | -
Losartan-M4 (glucuronide derivative) beta-glucuronidase  extracellular, periplasmatic | H2O + Losartan-M4 (glucuronide derivative) -> D-glucuronate + H+ + Losartan-E3174/ losartan-M6 | periplasm | - | - | -
Losartan-N2-glucuronide / Losartan-M7 beta-glucuronidase  extracellular, periplasmatic | H2O + Losartan-N2-glucuronide / Losartan-M7 -> D-glucuronate + H+ + Losartan | periplasm | - | - | -
Midazolam-glucuronide beta-glucuronidase  extracellular, periplasmatic | H2O + Midazolam-Glucuronide -> D-glucuronate + Midazolam | periplasm | - | - | -
Midazolam Glucuronide beta-glucuronidase  extracellular, periplasmatic | H2O + Midazolam Glucuronide -> D-glucuronate + Midazolam | periplasm | - | - | -
Misonidazole Glucuronide beta-glucuronidase  extracellular, periplasmatic | H2O + Misonidazole Glucuronide -> D-glucuronate + Misonidazole | periplasm | - | - | -
Morphine 3-Glucuronide beta-glucuronidase  extracellular, periplasmatic | H2O + Morphine 3-Glucuronide -> D-glucuronate + H+ + Morphine | periplasm | - | - | -
Morphine 6-Glucuronide beta-glucuronidase  extracellular, periplasmatic | H2O + Morphine 6-Glucuronide -> D-glucuronate + H+ + Morphine | periplasm | - | - | -
Metronidazole Beta-D-Glucuronide beta-glucuronidase  extracellular, periplasmatic | H2O + Metronidazole Beta-D-Glucuronide -> D-glucuronate + Metronidazole | periplasm | - | - | -
Nisoldipine (M5) Glucuronide beta-glucuronidase  extracellular, periplasmatic | H2O + Nisoldipine (M5) Glucuronide -> D-glucuronate + H+ + Nisoldipine (M5) | periplasm | - | - | -
Norverapamil Glucuronide beta-glucuronidase  extracellular, periplasmatic | H2O + H+ + Norverapamil Glucuronide -> D-glucuronate + Norverapamil | periplasm | - | - | -
Nitrazepam Microbiota nitroreduction | 3 H+ + 3 NADPH + Nitrazepam, Benzalin, Neozepam <-> 7-Amino Nitrozepam + 2 H2O + 3 NADP+ | cytosol | - | 997881.3.2249.peg or 997881.3.2585.peg | -
N-Hydroxylated Phenacetin Glucuronide beta-glucuronidase  extracellular, periplasmatic | N-Hydroxylated Phenacetin Glucuronide + H2O -> N-Hydroxylated Phenacetin + D-glucuronate | periplasm | - | - | -
O-Desmethylepigalantamine Glucuronide beta-glucuronidase  extracellular, periplasmatic | H2O + O-Desmethylepigalantamine Glucuronide -> D-glucuronate + O-Desmethylepigalantamine | periplasm | - | - | -
O-Desmethylgalantamine Glucuronide beta-glucuronidase  extracellular, periplasmatic | H2O + O-Desmethylgalantamine Glucuronide -> D-glucuronate + O-Desmethylgalantamine | periplasm | - | - | -
Etravarine Monohydroxylated Glucuronide (M7) beta-glucuronidase  extracellular, periplasmatic | H2O + Etravarine Monohydroxylated Glucuronide (M7) -> D-glucuronate + H+ + Etravarine Monohydroxylated (M1, M2, M3) | periplasm | - | - | -
Phenobarbital O-Glucuronide beta-glucuronidase  extracellular, periplasmatic | H2O + Phenobarbital O-Glucuronide -> D-glucuronate + P-Hydroxyphenobarbital | periplasm | - | - | -
3-(3-hydroxyphenyl)propionate glucuronide beta-glucuronidase  extracellular, periplasmatic | H2O + 3-(3-Hydroxyphenyl)Propionate Glucuronide -> D-glucuronate + p-hydroxyphenylpropionic acid | periplasm | - | - | -
Phenacetin Glucuronide beta-glucuronidase  extracellular, periplasmatic | H2O + Phenacetin Glucuronide -> N-Hydroxylated Phenacetin + D-glucuronate | periplasm | - | - | -
Probenecid Acyl Beta-D-Glucuronide beta-glucuronidase  extracellular, periplasmatic | H2O + Probenecid Acyl Beta-D-Glucuronide -> D-glucuronate + H+ + Probenecid | periplasm | - | - | -
Prontosil Glucuronide beta-glucuronidase  extracellular, periplasmatic | H2O + Prontosil Glucuronide -> D-glucuronate + Prontosil | periplasm | - | - | -
Propranolol Glucuronide beta-glucuronidase  extracellular, periplasmatic | H2O + Propranolol Glucuronide -> D-glucuronate + Propranolol | periplasm | - | - | -
Paroxetine Mii Glucuronide beta-glucuronidase  extracellular, periplasmatic | H2O + Paroxetine Mii Glucuronide -> D-glucuronate + H+ + Paroxetine Mii | periplasm | - | - | -
Paroxetine Mi Glucuronide beta-glucuronidase  extracellular, periplasmatic | H2O + Paroxetine Mi Glucuronide -> D-glucuronate + H+ + Paroxetine Mi | periplasm | - | - | -
pitavastatin-glucuronide beta-glucuronidase  extracellular, periplasmatic | 2 H2O + pitavastatin-glucuronide -> 2 D-glucuronate + 2 H+ + pitavastatin | periplasm | - | - | -
pravastatin glucuronide beta-glucuronidase  extracellular, periplasmatic | H2O + pravastatin glucuronide -> D-glucuronate + pravastatin | periplasm | - | - | -
Pyrimidine-Nucleoside Phosphorylase (Brivudine) | 2 Brivudine + O2 + 2 phosphate -> 2 (E)-5-(2-Bromovinyl)Uracil + 2 alpha-D-Ribose 1-phosphate | cytosol | - | 997881.3.1152_17.peg | -
Pyrimidine-Nucleoside Phosphorylase (Sorivudine) | phosphate + Sorivudine -> (E)-5-(2-Bromovinyl)Uracil + alpha-D-Ribose 1-phosphate | cytosol | - | 997881.3.1152_17.peg | -
Lactam N-Glucuronide Of R406 beta-glucuronidase  extracellular, periplasmatic | H2O + Lactam N-Glucuronide Of R406 -> D-glucuronate + H+ + R406 | periplasm | - | - | -
Glucuronide R529 beta-glucuronidase  extracellular, periplasmatic | H2O + Glucuronide R529 -> D-glucuronate + H+ + R529 | periplasm | - | - | -
Regorafenib-glucuronide beta-glucuronidase  extracellular, periplasmatic | H2O + regorafenib-N-ß-glucuronide -> D-glucuronate + H+ + Regorafenib | periplasm | - | - | -
Repaglinide Acyl-Beta-D-Glucuronide beta-glucuronidase  extracellular, periplasmatic | H2O + Repaglinide Acyl-Beta-D-Glucuronide -> D-glucuronate + H+ + Repaglinide | periplasm | - | - | -
SKF 104557 Carbamyl Glucuronide beta-glucuronidase  extracellular, periplasmatic | H2O + SKF 104557 Carbamyl Glucuronide -> CO2 + D-glucuronate + H+ + SKF 104557 (N-Despropyl Ropinirole) | periplasm | - | - | -
SKF 96990 Glucuronide beta-glucuronidase  extracellular, periplasmatic | H2O + SKF 96990 Glucuronide -> D-glucuronate + SKF 96990 | periplasm | - | - | -
SKF 89124 Glucuronide beta-glucuronidase  extracellular, periplasmatic | H2O + SKF 89124 Glucuronide -> D-glucuronate + Hydroxy Ropinirole | periplasm | - | - | -
rosuvastatin-glucuronide beta-glucuronidase  extracellular, periplasmatic | 2 H2O + rosuvastatin-glucuronide -> 2 D-glucuronate + 2 H+ + rosuvastatin | periplasm | - | - | -
R-6-Hydroxywarfarin Glucuronate beta-glucuronidase  extracellular, periplasmatic | R-6-Hydroxywarfarin Glucuronate + H2O -> R-6-Hydroxywarfarin + D-glucuronate + 2 H+ | periplasm | - | - | -
R-7-Hydroxy Warfarin Glucuronate beta-glucuronidase  extracellular, periplasmatic | R-7-Hydroxy Warfarin Glucuronate + H2O -> R-7-Hydroxywarfarin + D-glucuronate + 2 H+ | periplasm | - | - | -
R-8-Hydroxywarfarin Glucuronate beta-glucuronidase  extracellular, periplasmatic | R-8-Hydroxywarfarin Glucuronate + H2O -> R-8-Hydroxywarfarin + D-glucuronate + 2 H+ | periplasm | - | - | -
SCH 488128 beta-glucuronidase  extracellular, periplasmatic | H2O + SCH 488128 -> Ezetimibe + D-glucuronate | periplasm | - | - | -
SCH 57871 Glucuronide beta-glucuronidase  extracellular, periplasmatic | H2O + SCH 57871 Glucuronide -> D-glucuronate + SCH 57871 | periplasm | - | - | -
Nw 1689 Acyl Glucuronide beta-glucuronidase  extracellular, periplasmatic | H2O + Nw 1689 Acyl Glucuronide -> D-glucuronate + H+ + Nw 1689 (N-Dealkylated Safinamide) | periplasm | - | - | -
Sulfathiazole Glucuronide beta-glucuronidase  extracellular, periplasmatic | H2O + Sulfathiazole Glucuronide -> D-glucuronate + Sulfathiazole | periplasm | - | - | -
simvastatin-acyl-glucuronide beta-glucuronidase  extracellular, periplasmatic | H2O + simvastatin-acyl-glucuronide -> D-glucuronate + H+ + simvastatin dihydroxy acid form | periplasm | - | - | -
2-Sulfamoylacetylphenol Glucuronide beta-glucuronidase  extracellular, periplasmatic | H2O + 2-Sulfamoylacetylphenol Glucuronide -> D-glucuronate + H+ + 2-Sulfamoylacetylphenol | periplasm | - | - | -
SN38 glucuronide beta-glucuronidase  extracellular, periplasmatic | H2O + SN38 glucuronide -> D-glucuronate + H+ + SN-38 | periplasm | - | - | -
Sulfinpyrazone Glucuronide beta-glucuronidase  extracellular, periplasmatic | H2O + Sulfinpyrazone Glucuronide -> D-glucuronate + Sulfinpyrazone | periplasm | - | - | -
Sulfinpyrazone Sulfone Glucuronide beta-glucuronidase  extracellular, periplasmatic | H2O + Sulfinpyrazone Sulfone Glucuronide -> D-glucuronate + Sulfinpyrazone Sulfone | periplasm | - | - | -
Sitagliptin M3 (Ether Glucuronide Conjugate Of A Hydroxylated Derivative) beta-glucuronidase  extracellular, periplasmatic | H2O + Sitagliptin M3 (Ether Glucuronide Conjugate Of A Hydroxylated Derivative) -> D-glucuronate + Sitagliptin | periplasm | - | - | -
Sitagliptin M4 (N-Carbomyl Glucuronide Conjugate) beta-glucuronidase  extracellular, periplasmatic | H2O + H+ + Sitagliptin M4 (N-Carbomyl Glucuronide Conjugate) -> CO2 + D-glucuronate + Sitagliptin | periplasm | - | - | -
S-4-Hydroxywarfarin Glucuronate beta-glucuronidase  extracellular, periplasmatic | S-4-Hydroxywarfarin Glucuronate + H2O -> S-4-Hydroxywarfarin + D-glucuronate + 2 H+ | periplasm | - | - | -
S-6-Hydroxywarfarin Glucuronate beta-glucuronidase  extracellular, periplasmatic | S-6-Hydroxywarfarin Glucuronate + H2O -> S-6-Hydroxywarfarin + D-glucuronate + 2 H+ | periplasm | - | - | -
N-(2-Methyl-3-Chlorophenyl)-Anthranilic Acid beta-glucuronidase  extracellular, periplasmatic | H2O + N-(2-Methyl-3-Chlorophenyl)-Anthranilic Acid -> D-glucuronate + H+ + Tolfenamic Acid | periplasm | - | - | -
Troglitazone Glucuronide beta-glucuronidase  extracellular, periplasmatic | H2O + Troglitazone Glucuronide -> D-glucuronate + Troglitazone | periplasm | - | - | -
N-(2-Hydroxymethyl-3-Chlorophenyl)-Anthranilic Acid beta-glucuronidase  extracellular, periplasmatic | H2O + N-(2-Hydroxymethyl-3-Chlorophenyl)-Anthranilic Acid -> D-glucuronate + H+ + Tolfenamic Acid 2 | periplasm | - | - | -
N-(2-Hydroxymethyl-3-Chloro-4-Hydroxyphenyl)-Anthranilic Acid beta-glucuronidase  extracellular, periplasmatic | H2O + N-(2-Hydroxymethyl-3-Chloro-4-Hydroxyphenyl)-Anthranilic Acid -> D-glucuronate + H+ + Tolfenamic Acid 2A | periplasm | - | - | -
N-(2-Formyl-3-Chlorophenyl) Anthranilic Acid beta-glucuronidase  extracellular, periplasmatic | H2O + N-(2-Formyl-3-Chlorophenyl) Anthranilic Acid -> D-glucuronate + H+ + Tolfenamic Acid 3 | periplasm | - | - | -
Tolfenamic Acid M4A beta-glucuronidase  extracellular, periplasmatic | H2O + Tolfenamic Acid M4A -> D-glucuronate + H+ + Tolfenamic Acid 1A | periplasm | - | - | -
N-(2-Methyl-3- Chloro-4-Hydroxyphenyl)-Anthranilic Acid beta-glucuronidase  extracellular, periplasmatic | H2O + N-(2-Methyl-3- Chloro-4-Hydroxyphenyl)-Anthranilic Acid -> D-glucuronate + H+ + Tolfenamic Acid 1A | periplasm | - | - | -
Tolfenamic Acid M5A beta-glucuronidase  extracellular, periplasmatic | H2O + Tolfenamic Acid M5A -> D-glucuronate + Tolfenamic Acid 1B | periplasm | - | - | -
Tolfenamic Acid M5B beta-glucuronidase  extracellular, periplasmatic | H2O + Tolfenamic Acid M5B -> D-glucuronate + N-(2-Methyl-3-Chloro-5-Hydroxyphenyl)-Anthranilic Acid | periplasm | - | - | -
N-(2-Methyl-3-Chloro-5-Hydroxyphenyl)-Anthranilic Acid beta-glucuronidase  extracellular, periplasmatic | H2O + N-(2-Methyl-3-Chloro-5-Hydroxyphenyl)-Anthranilic Acid -> D-glucuronate + H+ + Tolfenamic Acid 1B | periplasm | - | - | -
N-(2-Carboxy-3-Chlorophenyl)-Anthranilic Acid beta-glucuronidase  extracellular, periplasmatic | H2O + N-(2-Carboxy-3-Chlorophenyl)-Anthranilic Acid -> D-glucuronate + H+ + Tolfenamic Acid 4 | periplasm | - | - | -
N-(2-Methyl-3-Chloro-4-Metoxyphenyl)-Anthranilic Acid beta-glucuronidase  extracellular, periplasmatic | H2O + N-(2-Methyl-3-Chloro-4-Metoxyphenyl)-Anthranilic Acid -> D-glucuronate + H+ + Tolfenamic Acid 1X | periplasm | - | - | -
Telmisartan Glucuronide beta-glucuronidase  extracellular, periplasmatic | H2O + Telmisartan Glucuronide -> D-glucuronate + H+ + Telmisartan | periplasm | - | - | -
Tolcapone N-Acetyl Amino Glucuronide beta-glucuronidase  extracellular, periplasmatic | H2O + Tolcapone N-Acetyl Amino Glucuronide -> D-glucuronate + Tolcapone N-Acetyl Amino Metabolite | periplasm | - | - | -
Tolcapone Amine Glucuronide beta-glucuronidase  extracellular, periplasmatic | H2O + Tolcapone Amine Glucuronide -> D-glucuronate + Tolcapone Amine Derivative | periplasm | - | - | -
Tolcapone 3-Beta-D-Glucuronide beta-glucuronidase  extracellular, periplasmatic | H2O + Tolcapone 3-Beta-D-Glucuronide -> D-glucuronate + Tolcapone | periplasm | - | - | -
Tempol 1-O-Glucuronide And 4-O-Glucoside beta-glucuronidase  extracellular, periplasmatic | H2O + Tempol 1-O-Glucuronide And 4-O-Glucoside -> D-glucuronate + H+ + Tempol 4-O-Glucoside | periplasm | - | - | -
Tempol 4-O-Glucuronide beta-glucuronidase  extracellular, periplasmatic | H2O + Tempol 4-O-Glucuronide -> D-glucuronate + H+ + Tempol Hydroxylamine | periplasm | - | - | -
thiomethyl-sulphoxide-acetaminophen-glucuronide beta-glucuronidase  extracellular, periplasmatic | H2O + thiomethyl-sulphoxide-acetaminophen-glucuronide -> D-glucuronate + thiomethyl-sulphoxide-conjugate-acetaminophen | periplasm | - | - | -
Eltrombopag M3 (Glucuronide Conjugate) beta-glucuronidase  extracellular, periplasmatic | 2 S-Adenosyl-L-homocysteine [cytosol] + Eltrombopag M3 (Glucuronide Conjugate) [periplasm] + 4 H+ [cytosol] + 2 NADH [cytosol] -> 2 S-Adenosyl-L-methionine [cytosol] + D-glucuronate [periplasm] + 2 NAD+ [cytosol] + Sb-611855 (Intermediate Of M3) [periplasm] | several | - | - | -
glucuronide-conjugate of 3-methoxy-acetaminophen beta-glucuronidase  extracellular, periplasmatic | S-Adenosyl-L-methionine [cytosol] + glucuronide-conjugate of 3-methoxy-acetaminophen [periplasm] + H2O [periplasm] -> 3-methoxy-acetaminophen [periplasm] + S-Adenosyl-L-homocysteine [cytosol] + D-glucuronate [periplasm] + H+ [periplasm] | several | - | - | -

Genes: 997881.3.2249.peg, 997881.3.2585.peg, 997881.3.1499.peg, 997881.3.1152_17.peg

Subsystem: Drug metabolism